One subsystem of Limosilactobacillus_ingluviei_MAG_02_testmultiplegenomes (TheMEMOLab/SalmonMicrobialGenomeAtlas_SMGA), a genome-scale metabolic model of Limosilactobacillus ingluviei: 4 reactions and 2 genes.
The model file names no subsystems; reactions are grouped by the subsystem or pathway that their identifiers have in BiGG, VMH, KEGG or MetaCyc, so a group may be only a fragment of its pathway.

reaction | equation | compartment | EC | gene rule | PMID
sn Glycero 3 phosphocholine glycerophosphohydrolase | H2O + Sn-Glycero-3-phosphocholine → H+ + Glycerol 3-phosphate + Choline | cytosol | 3.1.4.2, 3.1.4.46 | Limosilactobacillus_ingluviei_MAG_02__testmultiplegenomes.RAST.CDS.1234 | -
sn Glycerol 3 phosphate NAD plus 2 oxidoreductase | NAD+ + Glycerol 3-phosphate ⇌ H+ + NADH + Dihydroxyacetone phosphate | cytosol | 1.1.1.8, 1.1.1.94 | Limosilactobacillus_ingluviei_MAG_02__testmultiplegenomes.RAST.CDS.391 | -
sn Glycerol 3 phosphate NADP plus 2 oxidoreductase | NADP+ + Glycerol 3-phosphate ⇌ H+ + NADPH + Dihydroxyacetone phosphate | cytosol | 1.1.1.94 | Limosilactobacillus_ingluviei_MAG_02__testmultiplegenomes.RAST.CDS.391 | -
sn Glycero 3 phosphoethanolamine glycerophosphohydrolase | H2O + Sn-Glycero-3-phosphoethanolamine → H+ + Glycerol 3-phosphate + Ethanolamine | cytosol | 3.1.4.2, 3.1.4.46 | Limosilactobacillus_ingluviei_MAG_02__testmultiplegenomes.RAST.CDS.1234 | -

Genes: Limosilactobacillus_ingluviei_MAG_02__testmultiplegenomes.RAST.CDS.391, Limosilactobacillus_ingluviei_MAG_02__testmultiplegenomes.RAST.CDS.1234

Subsystem: Glycerophospholipid metabolism